AGORA2 Lactobacillus casei A2 362: Methionine and cysteine metabolism
Organism: Lactobacillus casei A2 362
17 reactions and 23 genes.
Reactions are grouped by the subsystem they have in other AGORA2 strains.

reaction | equation | compartment | EC | gene rule | PMID
5MTHCYST: Methyltransferase | 5 Methyltetrahydropteroyltri L glutamate + S-Adenosyl-L-homocysteine + H+ ⇌ S-Adenosyl-L-methionine + Tetrahydropteroyltri L glutamate | cytoplasm | 2.1.1.- | LCA2362_RS0100115 | -
AMTH3A3CPT: S-adenosyl-L-methionine:S-adenosyl-L-methionine 3-amino-3-carboxypropyltransferase | 3 S-Adenosyl-L-methionine ⇌ 3 5-Methylthioadenosine + 4 H+ + Nicotianamine | cytoplasm | - | LCA2362_RS0114115 | -
AHC: Adenosylhomocysteinase | S-Adenosyl-L-homocysteine + H2O ⇌ Adenosine + L-homocysteine | cytoplasm | 3.3.1.1 | LCA2362_RS0102750 or WP_003581429.1 | -
METSr: 5-MethyltetrahydrofolateL-homocysteine S-methyltransferase | 5-Methyltetrahydrofolate + L-homocysteine ⇌ H+ + L-methionine + 5,6,7,8-Tetrahydrofolate | cytoplasm | 2.1.1.13 | - | -
METAT: Methionine Adenosyltransferase | ATP + H2O + L-methionine → S-Adenosyl-L-methionine + phosphate + Diphosphate | cytoplasm | 2.5.1.6 | LCA2362_RS0109615 | -
METSOXR1r: L-methionine-S-oxide reductase, reversible | L-Methionine Sulfoxide + Reduced thioredoxin ⇌ H2O + L-methionine + Oxidized thioredoxin | cytoplasm | 1.8.4.13, 1.8.4.14 | LCA2362_RS0101815 or LCA2362_RS0102920 | -
CYSS3r: cysteine synthase (Thiosulfate) | O-Acetyl-L-serine + Reduced thioredoxin + thiosulfate(2-) ⇌ Acetate + L-cysteine + H+ + Sulfite + Oxidized thioredoxin | cytoplasm | 2.5.1.47 | LCA2362_RS0114115 | -
CYSDS: Cysteine Desulfhydrase | L-cysteine + H2O → Hydrogen sulfide + Ammonium + Pyruvate | cytoplasm | 4.4.1.1 | LCA2362_RS0100010 or WP_003577901.1 or LCA2362_RS0106510 | -
CYSS: cysteine synthase | O-Acetyl-L-serine + Hydrogen sulfide → Acetate + L-cysteine + H+ | cytoplasm | 2.5.1.47 | LCA2362_RS0114115 | -
MTHPTGHM: 5 methyltetrahydropteroyltriglutamate homocysteine S methyltransferase | 5 Methyltetrahydropteroyltri L glutamate + L-homocysteine → L-methionine + Tetrahydropteroyltri L glutamate | cytoplasm | 2.1.1.14 | LCA2362_RS0100115 | -
AHCYSNS_r: S-adenosylhomocysteine nucleosidase reversible | S-Adenosyl-L-homocysteine + H2O ⇌ Adenine + S-Ribosyl-L-homocysteine | cytoplasm | 3.2.2.9 | LCA2362_RS0103340 and LCA2362_RS0103340 | -
RHCCE: S-ribosylhomocysteine cleavage enzyme | S-Ribosyl-L-homocysteine → 4,5-dihydroxy-2,3-pentanedione + L-homocysteine | cytoplasm | 4.4.1.21 | WP_003563944.1 or LCA2362_RS0100800 | -
CYSTGL: Cystathionine G-Lyase | L-cystathionine + H2O → 2-Oxobutanoate + L-cysteine + Ammonium | cytoplasm | 4.4.1.1 | WP_003577901.1 or LCA2362_RS0100010 | -
CYSTL: cystathionine b-lyase | L-cystathionine + H2O → L-homocysteine + Ammonium + Pyruvate | cytoplasm | 4.4.1.8 | LCA2362_RS0106510 | -
HSST: homoserine O-succinyltransferase | L-homoserine + Succinyl-CoA → CoA + O-Succinyl-L-homoserine | cytoplasm | 2.3.1.46 | LCA2362_RS0114110 or WP_003577890.1 | -
MCLOR: 3-Mercaptolactate:NAD+ Oxidoreductase | 3-Mercaptolactate + NAD+ ⇌ H+ + 3-mercaptopyruvate + NADH | cytoplasm | 1.1.1.27 | LCA2362_RS0111210 or LCA2362_RS0103440 or WP_003662706.1 or LCA2362_RS0100160 or WP_003563599.1 or LCA2362_RS0108115 | -
r0060: L-Serine Ammonia-Lyase Ec:4.3.1.17 | L-serine → Ammonium + Pyruvate | cytoplasm | 4.3.1.17 | LCA2362_RS0102905 and LCA2362_RS0102910 | -

Genes: LCA2362_RS0100115, LCA2362_RS0102750, WP_003581429.1, LCA2362_RS0103340, LCA2362_RS0114115, LCA2362_RS0100010, WP_003577901.1, LCA2362_RS0106510, LCA2362_RS0114110, WP_003577890.1, LCA2362_RS0111210, LCA2362_RS0103440, WP_003662706.1, LCA2362_RS0100160, WP_003563599.1, LCA2362_RS0108115, LCA2362_RS0109615, LCA2362_RS0101815, LCA2362_RS0102920, WP_003563944.1, LCA2362_RS0100800, LCA2362_RS0102905, LCA2362_RS0102910